AGORA2 Enterococcus faecalis B4018: Pentose phosphate pathway
Organism: Enterococcus faecalis B4018
20 reactions and 16 genes.

1. Deoxyribokinase (DRBK), EC 2.7.1.15
   ATP + 2-deoxy-D-ribose => 2-deoxy-D-ribose 5-phosphate(2-) + ADP + H+  (cytosol)
   Genes: SQ7_RS17300

2. 2-Deoxy-D-ribose-5-phosphate acetaldehyde-lyase (DRPAr), EC 4.1.2.4
   2-deoxy-D-ribose 5-phosphate(2-) <=> Acetaldehyde + Glyceraldehyde 3-phosphate  (cytosol)
   Genes: SQ7_RS04760

3. Transketolase (TKT1), EC 2.2.1.1
   alpha-D-Ribose 5-phosphate + D-xylulose 5-phosphate(2-) <=> Glyceraldehyde 3-phosphate + Sedoheptulose 7-phosphate  (cytosol)
   Genes: 1157400.3.1571_42.peg

4. Transketolase (TKT2), EC 2.2.1.1
   D-Erythrose 4-phosphate + D-xylulose 5-phosphate(2-) <=> D-Fructose 6-phosphate + Glyceraldehyde 3-phosphate  (cytosol)
   Genes: 1157400.3.1571_42.peg

5. ATPSedoheptulose 7-phosphate 1-phosphotransferase (PFK_3), EC 2.7.1.11
   ATP + Sedoheptulose 7-phosphate => ADP + H+ + Sedoheptulose 1,7-bisphosphate  (cytosol)
   Genes: SQ7_RS08065

6. Sedoheptulose 1,7-bisphosphate D-glyceraldehyde-3-phosphate-lyase (FBA3), EC 4.1.2.13
   Sedoheptulose 1,7-bisphosphate <=> Dihydroxyacetone phosphate + D-Erythrose 4-phosphate  (cytosol)
   Genes: SQ7_RS08740

7. 2-Deoxy-D-Ribose 1-Phosphate 1, 5-Phosphomutase Ec:5.4.2.7 (r0570)
   2-Deoxy-D-ribose 1-phosphate <=> 2-deoxy-D-ribose 5-phosphate(2-)  (cytosol)
   Genes: SQ7_RS04800

8. glucose 6-phosphate dehydrogenase (G6PDH2)
   D-Glucose 6-phosphate + NADP+ => 6-phospho-D-glucono-1,5-lactone + H+ + NADPH  (cytosol)
   Genes: SQ7_RS07860

9. 6-Phosphogluconolactonase (PGL), EC 3.1.1.31
   6-phospho-D-glucono-1,5-lactone + H2O => 6-Phospho-D-gluconate + H+  (cytosol)
   Genes: 1157400.3.1892_32.peg

10. 6-phosphogluconate dehydratase (EDD), EC 4.2.1.12
   6-Phospho-D-gluconate => 2-Dehydro-3-deoxy-D-gluconate 6-phosphate + H2O  (cytosol)

11. 2-dehydro-3-deoxy-phosphogluconate aldolase (EDA), EC 4.1.2.14
   2-Dehydro-3-deoxy-D-gluconate 6-phosphate => Glyceraldehyde 3-phosphate + Pyruvate  (cytosol)

12. Phosphogluconate Dehydrogenase (GND), EC 1.1.1.351, 1.1.1.44
   6-Phospho-D-gluconate + NADP+ => CO2 + NADPH + D-ribulose 5-phosphate(2-)  (cytosol)
   Genes: 1157400.3.1060_18.peg or 1157400.3.3026_18.peg

13. Ribulose 5-Phosphate 3-Epimerase (RPE), EC 5.1.3.1
   D-ribulose 5-phosphate(2-) <=> D-xylulose 5-phosphate(2-)  (cytosol)
   Genes: SQ7_RS18050

14. Ribose-5-Phosphate Isomerase (RPI), EC 5.3.1.6
   alpha-D-Ribose 5-phosphate <=> D-ribulose 5-phosphate(2-)  (cytosol)
   Genes: SQ7_RS04850

15. Glucose dehydrogenase (ubiquinone-8 as acceptor) (GLCDe)
   D-glucose [extracellular space] + H2O [extracellular space] + Ubiquinone-8 [cytosol] => D-gluconate [extracellular space] + H+ [extracellular space] + Ubiquinol-8 [cytosol]

16. gluconokinase (GNK), EC 2.7.1.12
   ATP + D-gluconate => 6-Phospho-D-gluconate + ADP + H+  (cytosol)
   Genes: SQ7_RS18570

17. Phosphopentomutase (PPM), EC 5.4.2.-, 5.4.2.2, 5.4.2.7
   alpha-D-Ribose 1-phosphate <=> alpha-D-Ribose 5-phosphate  (cytosol)
   Genes: SQ7_RS04800

18. Phosphoribosylpyrophosphate Synthetase (PRPPS), EC 2.7.6.1
   ATP + alpha-D-Ribose 5-phosphate <=> AMP + H+ + 5-Phospho-alpha-D-ribose 1-diphosphate  (cytosol)
   Genes: SQ7_RS18245 or SQ7_RS13065

19. Ribokinase (RBK), EC 2.7.1.15
   ATP + D-ribose => ADP + H+ + alpha-D-Ribose 5-phosphate  (cytosol)
   Genes: SQ7_RS17300

20. Xylulokinase (XYLK), EC 2.7.1.17
   ATP + D-xylulose => ADP + H+ + D-xylulose 5-phosphate(2-)  (cytosol)
   Genes: SQ7_RS05730